NAD salvage pathway I (PNC VI cycle) in an organism or community that the file does not name
Subsystem of R_gnavus (DriesClose/Validation-PaRMMoSaHN), a genome-scale metabolic model of an organism or community that the file does not name. It holds 9 reactions and 4 genes.

- H2O + NAD -> 2 H+ + AMP + Nicotinamide ribonucleotide in the cytosol. NAD+ phosphohydrolase (EC 3.6.1.23, 3.6.1.9, 3.6.1.19), encoded by BPNJPA_14830.
- ATP + Nicotinamide ribonucleotide <-> PPi + NAD in the cytosol. ATP:nicotinamide-nucleotide adenylyltransferase (EC 2.7.7.18), encoded by BPNJPA_07995.
- H2O + Nicotinamide -> NH3 + Niacin in the cytosol. Nicotinamide amidohydrolase (EC 3.5.1.19), no gene assigned.
- PRPP + Niacin -> PPi + Nicotinate ribonucleotide in the cytosol. Nicotinate D-ribonucleotide:diphosphate phosphoribosyltransferase (EC 6.3.4.21, 2.4.2.11), encoded by BPNJPA_02240.
- ATP + Nicotinate ribonucleotide <-> PPi + Deamido-NAD in the cytosol. ATP:nicotinamide-nucleotide adenylyltransferase (EC 2.7.7.18), encoded by BPNJPA_07995.
- NH3 + ATP + Deamido-NAD -> PPi + 2 H+ + NAD + AMP in the cytosol. deamido-NAD+:ammonia ligase (AMP-forming) (EC 6.3.5.1), encoded by BPNJPA_10820.
- H2O + ATP + L-Glutamine + Deamido-NAD -> PPi + 2 H+ + NAD + L-Glutamate + AMP in the cytosol. Deamido-NAD+:L-glutamine amido-ligase (AMP-forming) (EC 6.3.5.1), encoded by BPNJPA_10820.
- H2O + Deamido-NAD -> 2 H+ + AMP + Nicotinate ribonucleotide in the cytosol. Deamino-NAD+ nucleotidohydrolase (EC 3.6.1.23, 3.6.1.9, 3.6.1.19), encoded by BPNJPA_14830.
- H2O + ATP + PRPP + Niacin -> PPi + Phosphate + H+ + ADP + Nicotinate ribonucleotide in the cytosol. nicotinic acid mononucleotide pyrophosphorylase (EC 6.3.4.21, 2.4.2.11), encoded by BPNJPA_02240.

Genes: BPNJPA_14830, BPNJPA_07995, BPNJPA_10820, BPNJPA_02240